SRR9222212.asm1 (Gibbons-Lab/2021_microbiome_course_data): Membrane Lipid Metabolism
Organism: an organism or community that the file does not name
10 reactions and 4 genes.
The model file names no subsystems; reactions are grouped by the subsystem or pathway that their identifiers have in BiGG, VMH, KEGG or MetaCyc, so a group may be only a fragment of its pathway.

1. Acetyl-CoA C-acetyltransferase, EC 2.3.1.9
   2 Acetyl-CoA <-> Acetoacetyl-CoA + CoA  (cytosol)

2. Acetyl-CoA C-acyltransferase (hexanoyl-CoA) (r), EC 2.3.1.9
   Acetyl-CoA + Hexanoyl-CoA (n-C6:0CoA) <-> 3-Oxooctanoyl-CoA + CoA  (cytosol)

3. Acetyl-CoA carboxylase, EC 6.4.1.2
   Acetyl-CoA + ATP + Bicarbonate -> ADP + H+ + Malonyl CoA + Phosphate  (cytosol)
   Genes: k141_147_1 or k141_224_3 or (k141_147_1 and k141_14_31) or (k141_147_1 and k141_224_3)

4. Malonyl-CoA-ACP transacylase, EC 2.3.1.-, 2.3.1.0, 2.3.1.39, 2.3.1.85, 2.3.1.86
   Acyl carrier protein + Malonyl CoA <-> CoA + Malonyl-[acyl-carrier protein]  (cytosol)
   Genes: k141_149_13

5. Acyl-CoA dehydrogenase (decanoyl-CoA), EC 1.3.99.3
   Decanoyl-CoA (n-C10:0CoA) + FAD <-> Trans-Dec-2-enoyl-CoA + FADH2  (cytosol)

6. Acyl-CoA dehydrogenase (hexadecanoyl-CoA), EC 1.3.3.6, 1.3.8.7, 1.3.8.8, 1.3.8.9, 1.3.99.-, 1.3.99.3
   FAD + Palmitoyl-CoA (n-C16:0CoA) <-> FADH2 + Trans-Hexadec-2-enoyl-CoA  (cytosol)

7. 3-cis-2-trans-enoyl-CoA isomerase, EC 5.3.3.8
   Hexadecenoyl-CoA (n-C16:1CoA) <-> Trans-Hexadec-2-enoyl-CoA  (cytosol)

8. 3-cis-2-trans-enoyl-CoA isomerase, EC 5.3.3.8
   Tetradecenoyl-CoA (n-C14:1CoA) <-> Trans-Tetradec-2-enoyl-CoA  (cytosol)

9. Acetyl-CoA C-acyltransferase (3-oxovaleryl-CoA)
   Acetyl-CoA + Propanoyl-CoA <-> 3-Ocopentanoyl-CoA + CoA  (cytosol)

10. 3-hydroxyacyl-CoA dehydrogenase (3-hydroxyacyl-CoA dehydrogenase (3-oxovaleryl-CoA))
   3-Ocopentanoyl-CoA + H+ + NADH <-> 3-Hydroxypentoyl-CoA + NAD+  (cytosol)